Cofactor and Prosthetic Group Biosynthesis in an organism or community that the file does not name (part 1 of 2)
Subsystem of 167 (SBRG/bigg_models), a genome-scale metabolic model of an organism or community that the file does not name. It holds 228 reactions and 180 genes.

1. Acyl-carrier protein synthase (ACPS1), EC 2.7.8.7
   CoA + apoprotein → acyl carrier protein + H+ + Adenosine 3',5'-bisphosphate  (cytosol)
   Genes: UMNK88_4245 or UMNK88_3216

2. 4-amino-4-deoxychorismate synthase (ADCS), EC 2.6.1.85
   chorismate + L-Glutamine → 4-amino-4-deoxychorismate + L-Glutamate  (cytosol)
   Genes: UMNK88_4125 and UMNK88_2282

3. 4-aminobenzoate synthase (ADCL), EC 4.1.3.38
   4-amino-4-deoxychorismate → H+ + Pyruvate + 4-Aminobenzoate  (cytosol)
   Genes: UMNK88_1366

4. Dihydropteroate synthase (DHPS2), EC 2.5.1.15
   6-hydroxymethyl-dihydropterin pyrophosphate + 4-Aminobenzoate → Diphosphate + Dihydropteroate  (cytosol)
   Genes: UMNK88_3938

5. Dihydrofolate synthase (DHFS), EC 6.3.2.12, 6.3.2.17
   ATP + L-Glutamate + Dihydropteroate → ADP + H+ + Phosphate + 7,8-Dihydrofolate  (cytosol)
   Genes: UMNK88_2866

6. Dihydrofolate reductase (DHFR), EC 1.5.1.3
   NADPH + H+ + 7,8-Dihydrofolate ⇌ 5,6,7,8-Tetrahydrofolate + NADP+  (cytosol)
   Genes: UMNK88_2066 or UMNK88_48

7. 1-deoxy-D-xylulose 5-phosphate synthase (DXPS), EC 2.2.1.7
   Glyceraldehyde 3-phosphate + H+ + Pyruvate → 1-deoxy-D-xylulose 5-phosphate + CO2  (cytosol)
   Genes: UMNK88_470

8. 1-deoxy-D-xylulose reductoisomerase (DXPRIi), EC 1.1.1.267
   1-deoxy-D-xylulose 5-phosphate + NADPH + H+ → 2-C-methyl-D-erythritol 4-phosphate + NADP+  (cytosol)
   Genes: UMNK88_177

9. 2-C-methyl-D-erythritol 4-phosphate cytidylyltransferase (MEPCT), EC 2.7.7.60
   2-C-methyl-D-erythritol 4-phosphate + CTP + H+ → 4-(cytidine 5'-diphospho)-2-C-methyl-D-erythritol + Diphosphate  (cytosol)
   Genes: UMNK88_3422

10. 4-(cytidine 5'-diphospho)-2-C-methyl-D-erythritol kinase (CDPMEK), EC 2.7.1.148
   4-(cytidine 5'-diphospho)-2-C-methyl-D-erythritol + ATP → 2-phospho-4-(cytidine 5'-diphospho)-2-C-methyl-D-erythritol + H+ + ADP  (cytosol)
   Genes: UMNK88_1524

11. 2-C-methyl-D-erythritol 2,4-cyclodiphosphate synthase (MECDPS), EC 4.6.1.12
   2-phospho-4-(cytidine 5'-diphospho)-2-C-methyl-D-erythritol → CMP + 2-C-methyl-D-erythritol 2,4-cyclodiphosphate  (cytosol)
   Genes: UMNK88_3421

12. 2C-methyl-D-erythritol 2,4 cyclodiphosphate dehydratase (MECDPDH5)
   2 Flavodoxin reduced + 2-C-methyl-D-erythritol 2,4-cyclodiphosphate + H+ → H2O + 1-hydroxy-2-methyl-2-(E)-butenyl 4-diphosphate + 2 flavodoxin semi oxidized  (cytosol)
   Genes: (UMNK88_3588 and UMNK88_3165) or (UMNK88_721 and UMNK88_3165)

13. 1-hydroxy-2-methyl-2-(E)-butenyl 4-diphosphate reductase (dmpp) (DMPPS), EC 1.17.1.2
   NADH + 1-hydroxy-2-methyl-2-(E)-butenyl 4-diphosphate + H+ → H2O + Dimethylallyl diphosphate + NAD+  (cytosol)
   Genes: UMNK88_27

14. Dimethylallyltranstransferase (DMATT), EC 2.5.1.1
   Isopentenyl diphosphate + Dimethylallyl diphosphate → Diphosphate + Geranyl diphosphate  (cytosol)
   Genes: UMNK88_471

15. Geranyltranstransferase (GRTT), EC 2.5.1.10
   Isopentenyl diphosphate + Geranyl diphosphate → Farnesyl diphosphate + Diphosphate  (cytosol)
   Genes: UMNK88_471

16. Heme O synthase (HEMEOS), EC 2.5.1.-
   H2O + Farnesyl diphosphate + Protoheme → Heme O + Diphosphate  (cytosol)
   Genes: UMNK88_478

17. Octaprenyl pyrophosphate synthase (OCTDPS), EC 2.5.1.90
   5 Isopentenyl diphosphate + Farnesyl diphosphate → all-trans-Octaprenyl diphosphate + 5 Diphosphate  (cytosol)
   Genes: UMNK88_3949

18. 1,4-dihydroxy-2-naphthoate octaprenyltransferase (DHNAOT4), EC 2.5.1.74
   H+ + all-trans-Octaprenyl diphosphate + 1,4-Dihydroxy-2-naphthoate → CO2 + 2-Demethylmenaquinol 8 + Diphosphate  (cytosol)
   Genes: UMNK88_4767

19. S-adenosylmethione:2-demthylmenaquinole methyltransferase (menaquinone 8) (AMMQLT8), EC 2.1.1.163
   S-Adenosyl-L-methionine + 2-Demethylmenaquinol 8 → S-Adenosyl-L-homocysteine + H+ + Menaquinol 8  (cytosol)
   Genes: UMNK88_4663

20. Hydroxybenzoate octaprenyltransferase (HBZOPT), EC 2.5.1.39
   4-Hydroxybenzoate + all-trans-Octaprenyl diphosphate → 3-Octaprenyl-4-hydroxybenzoate + Diphosphate  (cytosol)
   Genes: UMNK88_4896

21. Octaprenyl-hydroxybenzoate decarboxylase (OPHBDC), EC 4.1.1.98
   3-Octaprenyl-4-hydroxybenzoate + H+ → CO2 + 2-Octaprenylphenol  (cytosol)
   Genes: UMNK88_4671 and UMNK88_2862

22. 2-Octaprenylphenol hydroxylase (OPHHX)
   2-Octaprenylphenol + 0.5 O2 → 2-Octaprenyl-6-hydroxyphenol  (cytosol)
   Genes: UMNK88_4665

23. 2-octaprenyl-6-hydroxyphenol methylase (OHPHM), EC 2.1.1.222
   2-Octaprenyl-6-hydroxyphenol + S-Adenosyl-L-methionine → 2-Octaprenyl-6-methoxyphenol + H+ + S-Adenosyl-L-homocysteine  (cytosol)
   Genes: UMNK88_2781

24. 2-octaprenyl-6-methoxyphenol hydroxylase (OMPHHX)
   0.5 O2 + 2-Octaprenyl-6-methoxyphenol → 2-Octaprenyl-6-methoxy-1,4-benzoquinol  (cytosol)
   Genes: UMNK88_3602

25. 2-Octaprenyl-6-methoxy-benzoquinol methylase (OMBZLM), EC 2.1.1.201
   2-Octaprenyl-6-methoxy-1,4-benzoquinol + S-Adenosyl-L-methionine → S-Adenosyl-L-homocysteine + H+ + 2-Octaprenyl-3-methyl-6-methoxy- 1,4-benzoquinol  (cytosol)
   Genes: UMNK88_4663

26. 2-Octaprenyl-3-methyl-6-methoxy-1,4-benzoquinol hydroxylase (OMMBLHX)
   2-Octaprenyl-3-methyl-6-methoxy- 1,4-benzoquinol + 0.5 O2 → 2-Octaprenyl-3-methyl-5-hydroxy-6-methoxy-1,4-benzoquinol  (cytosol)
   Genes: UMNK88_700

27. 3-Dimethylubiquinonol 3-methyltransferase (DMQMT), EC 2.1.1.64
   2-Octaprenyl-3-methyl-5-hydroxy-6-methoxy-1,4-benzoquinol + S-Adenosyl-L-methionine → S-Adenosyl-L-homocysteine + H+ + Ubiquinol-8  (cytosol)
   Genes: UMNK88_2781

28. 2-Octaprenyl-3-methyl-6-methoxy-1,4-benzoquinol hydroxylase (anaerobic) (OMMBLHX3)
   3 H2O + 2 ATP + 2-Octaprenyl-3-methyl-6-methoxy- 1,4-benzoquinol + NAD+ → 3 H+ + 2 Phosphate + NADH + 2-Octaprenyl-3-methyl-5-hydroxy-6-methoxy-1,4-benzoquinol + 2 ADP  (cytosol)

29. 2-octaprenyl-6-methoxyphenol hydroxylase (anaerobic) (OMPHHX3)
   2 ATP + 3 H2O + 2-Octaprenyl-6-methoxyphenol + NAD+ → 2-Octaprenyl-6-methoxy-1,4-benzoquinol + 2 ADP + 3 H+ + 2 Phosphate + NADH  (cytosol)

30. 2-Octaprenylphenol hydroxylase (anaerobic) (OPHHX3)
   2-Octaprenylphenol + 2 ATP + 3 H2O + NAD+ → 2 ADP + 2-Octaprenyl-6-hydroxyphenol + NADH + 2 Phosphate + 3 H+  (cytosol)

31. Undecaprenyl diphosphate synthase (UDCPDPS), EC 2.5.1, 2.5.1.31, 2.5.1.
   8 Isopentenyl diphosphate + Farnesyl diphosphate → Undecaprenyl diphosphate + 8 Diphosphate  (cytosol)
   Genes: UMNK88_178

32. Isopentenyl-diphosphate D-isomerase (IPDDI), EC 5.3.3.2
   Isopentenyl diphosphate ⇌ Dimethylallyl diphosphate  (cytosol)
   Genes: UMNK88_3581

33. 1-hydroxy-2-methyl-2-(E)-butenyl 4-diphosphate reductase (ipdp) (IPDPS), EC 1.17.1.2
   H+ + 1-hydroxy-2-methyl-2-(E)-butenyl 4-diphosphate + NADH → H2O + NAD+ + Isopentenyl diphosphate  (cytosol)
   Genes: UMNK88_27

34. 2C-methyl-D-erythritol 2,4 cyclodiphosphate dehydratase (MECDPDH2)
   NADH + 2-C-methyl-D-erythritol 2,4-cyclodiphosphate → H2O + NAD+ + 1-hydroxy-2-methyl-2-(E)-butenyl 4-diphosphate  (cytosol)
   Genes: UMNK88_3165

35. Pyridoxine 5'-phosphate synthase (PDX5PS)
   1-deoxy-D-xylulose 5-phosphate + O-Phospho-4-hydroxy-L-threonine + NAD+ → CO2 + 2 H2O + Pyridoxine 5'-phosphate + H+ + Phosphate + NADH  (cytosol)
   Genes: UMNK88_52 and UMNK88_3217

36. Pyridoxine 5'-phosphate oxidase (anaerboic (PDX5PO2)
   Pyridoxine 5'-phosphate + NAD+ → NADH + H+ + Pyridoxal 5'-phosphate  (cytosol)

37. D-alanine transaminase (ALATA_D2)
   Pyridoxal 5'-phosphate + D-Alanine → Pyridoxamine 5'-phosphate + Pyruvate  (cytosol)
   Genes: UMNK88_3204 or UMNK88_966

38. Hypothetical enyme (HYPOE), EC 3.1.3.74
   H2O + Pyridoxamine 5'-phosphate → Phosphate + Pyridoxamine  (cytosol)

39. Pyridoxamine kinase (PYDAMK), EC 2.7.1.35
   Pyridoxamine + ATP → H+ + Pyridoxamine 5'-phosphate + ADP  (cytosol)
   Genes: UMNK88_3020

40. Pyridoxamine 5'-phosphate oxidase (PYAM5PO), EC 1.4.3.5
   O2 + H2O + Pyridoxamine 5'-phosphate → Ammonium + Hydrogen peroxide + Pyridoxal 5'-phosphate  (cytosol)
   Genes: UMNK88_2098

41. Alanine transaminase (ALATA_L2)
   Pyridoxal 5'-phosphate + L-Alanine → Pyruvate + Pyridoxamine 5'-phosphate  (cytosol)
   Genes: UMNK88_966 or UMNK88_3204

42. Pyridoxal 5-phosphate phosphatase (PYDXPP), EC 3.1.3.74
   Pyridoxal 5'-phosphate + H2O → Phosphate + Pyridoxal  (cytosol)
   Genes: UMNK88_498 or UMNK88_4639 or UMNK88_804

43. Pyridoxal kinase (PYDXK), EC 2.7.1.35
   Pyridoxal + ATP → ADP + H+ + Pyridoxal 5'-phosphate  (cytosol)
   Genes: UMNK88_2096 or UMNK88_3020

44. Pyridoxine 5'-phosphate oxidase (PDX5POi), EC 1.4.3.5
   O2 + Pyridoxine 5'-phosphate → Pyridoxal 5'-phosphate + Hydrogen peroxide  (cytosol)
   Genes: UMNK88_2098

45. Pyridoxine 5-phosphate phosphatase (PDXPP), EC 3.1.3.74
   H2O + Pyridoxine 5'-phosphate → Phosphate + Pyridoxine  (cytosol)
   Genes: UMNK88_804

46. Pyridoxine kinase (PYDXNK), EC 2.7.1.35
   Pyridoxine + ATP → ADP + Pyridoxine 5'-phosphate + H+  (cytosol)
   Genes: UMNK88_3020

47. Thiazole phosphate synthesis (THZPSN3)
   1-deoxy-D-xylulose 5-phosphate + NADPH + dehydroglycine + IscS with bound sulfur + H+ + ATP → CO2 + 4-Methyl-5-(2-phosphoethyl)-thiazole + AMP + 2 H2O + IscS sulfur acceptor protein + NADP+ + Diphosphate  (cytosol)
   Genes: UMNK88_3183 and UMNK88_4833 and UMNK88_4830 and UMNK88_473 and UMNK88_4832

48. Thiamine-phosphate diphosphorylase (TMPPP), EC 2.5.1.3
   H+ + 2-Methyl-4-amino-5-hydroxymethylpyrimidine diphosphate + 4-Methyl-5-(2-phosphoethyl)-thiazole → Diphosphate + Thiamin monophosphate  (cytosol)
   Genes: UMNK88_4834

49. Thiamine-phosphate kinase (TMPK), EC 2.7.4.16
   ATP + Thiamin monophosphate → Thiamine diphosphate + ADP  (cytosol)
   Genes: UMNK88_467

50. Thiamin pyrophosphatase (TDP), EC 3.6.1, 3.6.1.-, 3.6.1.15
   Thiamine diphosphate + H2O → Phosphate + H+ + Thiamin monophosphate  (cytosol)
   Genes: UMNK88_1466

51. ThDP adenylyl transferase (ThDPAT), EC 2.7.7
   Thiamine diphosphate + H+ + ADP → Phosphate + adenosine thiamine triphosphate  (cytosol)

52. ISC Cysteine desulfuration (ICYSDS)
   IscS sulfur acceptor protein + L-Cysteine → IscS with bound sulfur + L-Alanine  (cytosol)
   Genes: UMNK88_3183

53. 8-amino-7-oxononanoate synthase (AOXSr2), EC 2.3.1.47
   Pimeloyl-[acyl-carrier protein] + L-Alanine → acyl carrier protein + 8-Amino-7-oxononanoate + CO2  (cytosol)
   Genes: UMNK88_816

54. Adenosylmethionine-8-amino-7-oxononanoate transaminase (AMAOTr), EC 2.6.1.62
   8-Amino-7-oxononanoate + S-Adenosyl-L-methionine ⇌ S-Adenosyl-4-methylthio-2-oxobutanoate + 7,8-Diaminononanoate  (cytosol)
   Genes: UMNK88_814

55. Dethiobiotin synthase (DBTS), EC 6.3.3.3
   7,8-Diaminononanoate + ATP + CO2 → 3 H+ + Dethiobiotin + Phosphate + ADP  (cytosol)
   Genes: UMNK88_818

56. Biotin synthase (BTS5)
   Dethiobiotin + S-Adenosyl-L-methionine + [2Fe-2S] iron-sulfur cluster → L-Methionine + 5'-Deoxyadenosine + [2Fe-1S] desulfurated iron-sulfur cluster + H+ + Biotin  (cytosol)
   Genes: UMNK88_815

57. ISC [2Fe-2S] regeneration (I2FE2SR)
   IscS with bound sulfur + IscU scaffold protein + [2Fe-1S] desulfurated iron-sulfur cluster → 4 H+ + IscU with bound [2Fe-2S] cluster + IscS sulfur acceptor protein  (cytosol)
   Genes: UMNK88_3183 and UMNK88_3182

58. ISC [2Fe-2S] Synthesis II (I2FE2SS2)
   2 Fe2+ + 2 IscS with bound sulfur + IscU with bound [2Fe-2S] cluster + FADH2 → IscU with two bound [2Fe-2S] clusters + 6 H+ + 2 IscS sulfur acceptor protein + FAD  (cytosol)
   Genes: UMNK88_4618 and UMNK88_3183 and UMNK88_3182

59. ISC [4Fe-4S] Reduction (I4FE4SR)
   IscU with two bound [2Fe-2S] clusters + FADH2 + 2 H+ → FAD + IscU with bound [4Fe-4S] cluster  (cytosol)
   Genes: UMNK88_3182

60. ISC [4Fe-4S] Transfer (I4FE4ST)
   4 H+ + IscU with bound [4Fe-4S] cluster → [4Fe-4S] iron-sulfur cluster + IscU scaffold protein  (cytosol)
   Genes: UMNK88_3181 and UMNK88_3182

61. Iron-sulfur cluster damage (peroxide, spontaneous) (FESD1s)
   2 [4Fe-4S] iron-sulfur cluster + 2 H+ + Hydrogen peroxide → 2 [3Fe-4S] damaged iron-sulfur cluster + 2 H2O + 2 Fe3+  (cytosol)
   Genes: none (spontaneous)

62. Iron-sulfur cluster repair (FESR)
   [3Fe-4S] damaged iron-sulfur cluster + Fe2+ → [4Fe-4S] iron-sulfur cluster  (cytosol)
   Genes: UMNK88_5156

63. Iron-sulfur cluster damage (nitrous oxide, spontaneous) (FESD2s)
   2 Nitric oxide + 2 [4Fe-4S] iron-sulfur cluster + 2 H+ → 2 [3Fe-4S] damaged iron-sulfur cluster + H2O + Nitrous oxide + 2 Fe3+  (cytosol)
   Genes: none (spontaneous)

64. Fe(III) reduction (FE3Ri)
   2 Fe3+ + FADH2 → 2 Fe2+ + FAD + 2 H+  (cytosol)
   Genes: UMNK88_4672

65. Ferrochelatase (FCLT), EC 4.99.1.1
   Protoporphyrin + Fe2+ → 2 H+ + Protoheme  (cytosol)
   Genes: UMNK88_529

66. ISC [2Fe-2S] Synthesis (I2FE2SS)
   FADH2 + 2 IscS with bound sulfur + IscU scaffold protein + 2 Fe2+ → 6 H+ + IscU with bound [2Fe-2S] cluster + 2 IscS sulfur acceptor protein + FAD  (cytosol)
   Genes: UMNK88_4618 and UMNK88_3183 and UMNK88_3182

67. ISC [2Fe-2S] Transfer (I2FE2ST)
   4 H+ + IscU with bound [2Fe-2S] cluster → [2Fe-2S] iron-sulfur cluster + IscU scaffold protein  (cytosol)
   Genes: UMNK88_3181 and UMNK88_3182

68. SUF [2Fe-2S] Synthesis (S2FE2SS)
   SufBCD scaffold complex + 2 Fe2+ + H2O + 2 SufSE with bound sulfur + ATP + FADH2 → Phosphate + ADP + 7 H+ + SufBCD with bound [2Fe-2S] cluster + 2 SufSE sulfur acceptor complex + FAD  (cytosol)
   Genes: UMNK88_4618 and UMNK88_2146 and UMNK88_2145 and UMNK88_2144 and UMNK88_2142 and UMNK88_2143

69. SUF [2Fe-2S] Synthesis II (S2FE2SS2)
   ATP + H2O + SufBCD with bound [2Fe-2S] cluster + FADH2 + 2 Fe2+ + 2 SufSE with bound sulfur → FAD + ADP + SufBCD with two bound [2Fe-2S] clusters + 7 H+ + Phosphate + 2 SufSE sulfur acceptor complex  (cytosol)
   Genes: UMNK88_4618 and UMNK88_2146 and UMNK88_2145 and UMNK88_2144 and UMNK88_2142 and UMNK88_2143

70. SUF [4Fe-4S] Reduction (S4FE4SR)
   SufBCD with two bound [2Fe-2S] clusters + 2 H+ + FADH2 → SufBCD with bound [4Fe-4S] cluster + FAD  (cytosol)
   Genes: UMNK88_2146 and UMNK88_2145 and UMNK88_2144

71. SUF [4Fe-4S] Transfer (S4FE4ST)
   SufBCD with bound [4Fe-4S] cluster + 4 H+ → [4Fe-4S] iron-sulfur cluster + SufBCD scaffold complex  (cytosol)
   Genes: UMNK88_2147 and UMNK88_2146 and UMNK88_2145 and UMNK88_2144

72. Lipoate synthase (LIPOS)
   H+ + octanoate (protein bound) + [4Fe-4S] iron-sulfur cluster + NAD+ + 2 S-Adenosyl-L-methionine → 2 5'-Deoxyadenosine + 2 L-Methionine + NADH + lipoate (protein bound) + [2Fe-2S] iron-sulfur cluster + 2 Fe2+  (cytosol)
   Genes: UMNK88_663

73. 5'-deoxyadenosine nuclosidase (5DOAN)
   5'-Deoxyadenosine + H2O → Adenine + 5'-deoxyribose  (cytosol)
   Genes: UMNK88_163

74. Sirohydrochlorin ferrochelatase (SHCHF), EC 4.99.1.4
   Fe2+ + sirohydrochlorin → 3 H+ + Siroheme  (cytosol)
   Genes: UMNK88_4134

75. SUF [2Fe-2S] regeneration (S2FE2SR)
   ATP + H2O + SufBCD scaffold complex + [2Fe-1S] desulfurated iron-sulfur cluster + SufSE with bound sulfur → ADP + Phosphate + 5 H+ + SufBCD with bound [2Fe-2S] cluster + SufSE sulfur acceptor complex  (cytosol)
   Genes: UMNK88_2146 and UMNK88_2145 and UMNK88_2144 and UMNK88_2142 and UMNK88_2143

76. SUF [2Fe-2S] Transfer (S2FE2ST)
   SufBCD with bound [2Fe-2S] cluster + 4 H+ → [2Fe-2S] iron-sulfur cluster + SufBCD scaffold complex  (cytosol)
   Genes: UMNK88_2147 and UMNK88_2146 and UMNK88_2145 and UMNK88_2144

77. SUF Cysteine desulfuration (SCYSDS)
   L-Cysteine + SufSE sulfur acceptor complex → L-Alanine + SufSE with bound sulfur  (cytosol)
   Genes: UMNK88_2142 and UMNK88_2143

78. MoaD sulfuration (nadh, assumed) (MOADSUx)
   IscS with bound sulfur + NADH + MoaD Protein with bound AMP → AMP + MoaD Protein with thiocarboxylate + IscS sulfur acceptor protein + NAD+  (cytosol)
   Genes: UMNK88_3183 and UMNK88_824

79. Molybdopterin synthase (MPTS)
   2 MoaD Protein with thiocarboxylate + Cu2+ + cyclic pyranopterin monophosphate → 5 H+ + molybdopterin + 2 MoaD Protein with carboxylate  (cytosol)
   Genes: UMNK88_824 and UMNK88_825

80. Molybdopterin synthase sulfurylase (MPTSS)
   H+ + MoaD Protein with carboxylate + ATP → MoaD Protein with bound AMP + Diphosphate  (cytosol)
   Genes: UMNK88_867

81. Molybdopterin adenylyltransferase (MPTAT), EC 2.7.7.75
   H+ + ATP + molybdopterin → adenylated molybdopterin + Diphosphate  (cytosol)
   Genes: UMNK88_8

82. Bis-molybdenum cofactor synthase (BMOCOS)
   molybdenum cofactor + adenylated molybdopterin → AMP + Cu2+ + bis-molybdenum cofactor  (cytosol)
   Genes: UMNK88_868

83. Bis-molybdopterin guanine dinucleotide synthase (single GDP) (BMOGDS1)
   H+ + bis-molybdenum cofactor + GTP → bis-molybdopterin mono-guanine dinucleotide + Diphosphate  (cytosol)
   Genes: UMNK88_4686 or (UMNK88_4686 and UMNK88_4685)

84. Bis-molybdopterin guanine dinucleotide synthase (BMOGDS2)
   bis-molybdopterin mono-guanine dinucleotide + H+ + GTP → bis-molybdopterin guanine dinucleotide + Diphosphate  (cytosol)
   Genes: UMNK88_4686 or (UMNK88_4686 and UMNK88_4685)

85. Tungsten bispterin cofactor synthase (BWCOS)
   tungsten binding cofactor + adenylated molybdopterin → AMP + tungsten bispterin cofactor + Cu2+  (cytosol)
   Genes: UMNK88_868

86. Tungsten bispterin guanine dinucleotide synthase (single GDP) (BWCOGDS1)
   GTP + H+ + tungsten bispterin cofactor → Diphosphate + tungsten bispterin cofactor mono-guanine dinucleotide  (cytosol)
   Genes: UMNK88_4686 or (UMNK88_4686 and UMNK88_4685)

87. Tungsten bispterin guanine dinucleotide synthase (BWCOGDS2)
   GTP + H+ + tungsten bispterin cofactor mono-guanine dinucleotide → Diphosphate + tungsten bispterin cofactor guanine dinucleotide  (cytosol)
   Genes: UMNK88_4686 or (UMNK88_4686 and UMNK88_4685)

88. Molybdenum cofactor synthase (MOCOS)
   2 H+ + Molybdate + adenylated molybdopterin → AMP + molybdenum cofactor + H2O + Cu2+  (cytosol)
   Genes: UMNK88_868

89. Molybdopterin cytidine dinucleotide synthase (MOCDS)
   molybdenum cofactor + H+ + CTP → molybdopterin cytosine dinucleotide + Diphosphate  (cytosol)
   Genes: UMNK88_3569

90. Molybdopterin guanine dinucleotide synthase (MOGDS)
   GTP + molybdenum cofactor + H+ → Diphosphate + molybdopterin guanine dinucleotide  (cytosol)
   Genes: UMNK88_4686 or (UMNK88_4686 and UMNK88_4685)

91. Tungsten pterin cofactor synthase (WCOS)
   2 H+ + tungstate + adenylated molybdopterin → AMP + tungsten binding cofactor + H2O + Cu2+  (cytosol)
   Genes: UMNK88_868

92. Thiazole phosphate synthesis (THZPSN)
   L-Cysteine + L-Tyrosine + ATP + 1-deoxy-D-xylulose 5-phosphate → 4-Hydroxy-benzyl-alcohol + H2O + 4-Methyl-5-(2-phosphoethyl)-thiazole + L-Alanine + Diphosphate + CO2 + AMP + H+  (cytosol)
   Genes: UMNK88_3183 and UMNK88_4833 and (UMNK88_4830 and UMNK88_4831) and UMNK88_473 and UMNK88_4832

93. Gamma-glutamylcysteine synthetase (GLUCYS), EC 6.3.2.2
   L-Cysteine + L-Glutamate + ATP → ADP + gamma-L-Glutamyl-L-cysteine + Phosphate + H+  (cytosol)
   Genes: UMNK88_3358

94. Glutathione synthetase (GTHS), EC 6.3.2.3
   Glycine + gamma-L-Glutamyl-L-cysteine + ATP → ADP + H+ + Phosphate + Reduced glutathione  (cytosol)
   Genes: UMNK88_3643

95. Formaldehyde glutathione ligase (spontaneous) (FALGTHLs), EC 4.4.1.22
   Formaldehyde + Reduced glutathione ⇌ hydroxymethylglutathione  (cytosol)
   Genes: none (spontaneous)

96. Formaldehyde dehydrogenase (FALDH2), EC 1.1.1, 1.1.1.284
   hydroxymethylglutathione + NAD+ ⇌ H+ + S-Formylglutathione + NADH  (cytosol)
   Genes: UMNK88_407

97. S-Formylglutathione hydralase (SFGTHi), EC 3.1.2.12
   S-Formylglutathione + H2O → Formate + H+ + Reduced glutathione  (cytosol)
   Genes: UMNK88_2699 or UMNK88_405

98. Glutathione oxidoreductase (GTHOr), EC 1.8.1.7
   NADPH + H+ + Oxidized glutathione ⇌ 2 Reduced glutathione + NADP+  (cytosol)
   Genes: UMNK88_4275

99. Glutamyl-tRNA synthetase (GLUTRS), EC 6.1.1, 6.1.1.17, 6.1.1.24
   tRNA (Glu) + L-Glutamate + ATP → AMP + Diphosphate + L-Glutamyl-tRNA(Glu)  (cytosol)
   Genes: UMNK88_2999

100. Glutamyl-tRNA reductase (GLUTRR), EC 1.2.1.70
   NADPH + H+ + L-Glutamyl-tRNA(Glu) → L-Glutamate 1-semialdehyde + tRNA (Glu) + NADP+  (cytosol)
   Genes: UMNK88_1526

101. Glutamate-1-semialdehyde aminotransferase (G1SAT), EC 5.4.3.8
   L-Glutamate 1-semialdehyde ⇌ 5-Amino-4-oxopentanoate  (cytosol)
   Genes: UMNK88_158

102. Porphobilinogen synthase (PPBNGS), EC 4.2.1.24
   2 5-Amino-4-oxopentanoate → Porphobilinogen + H+ + 2 H2O  (cytosol)
   Genes: UMNK88_419

103. Hydroxymethylbilane synthase (HMBS), EC 2.5.1.61, 4.3.1.8
   4 Porphobilinogen + H2O → Hydroxymethylbilane + 4 Ammonium  (cytosol)
   Genes: UMNK88_4616

104. Uroporphyrinogen-III synthase (UPP3S), EC 4.2.1.75
   Hydroxymethylbilane → Uroporphyrinogen III + H2O  (cytosol)
   Genes: UMNK88_4615

105. Uroporphyrinogen methyltransferase (UPP3MT), EC 2.1.1.107
   Uroporphyrinogen III + 2 S-Adenosyl-L-methionine → 2 S-Adenosyl-L-homocysteine + H+ + dihydrosirohydrochlorin  (cytosol)
   Genes: UMNK88_4614 or UMNK88_4134

106. Sirohydrochlorin dehydrogenase (NAD) (SHCHD2), EC 1.3.1.76
   dihydrosirohydrochlorin + NAD+ → NADH + sirohydrochlorin + H+  (cytosol)
   Genes: UMNK88_4134

107. Sirohydrochlorin cobaltochelatase (DSCLCOCH), EC 4.99.1.3
   dihydrosirohydrochlorin + Co2+ → 2 H+ + Cobalt-precorrin-2  (cytosol)
   Genes: UMNK88_4134

108. Uroporphyrinogen decarboxylase (uroporphyrinogen III) (UPPDC1), EC 4.1.1.37
   Uroporphyrinogen III + 4 H+ → 4 CO2 + Coproporphyrinogen III  (cytosol)
   Genes: UMNK88_4838